One subsystem of Model Exported from COBRA Toolbox (emilpaulitz/PCM), a genome-scale metabolic model of an organism or community that the file does not name: 10 reactions and 6 genes.

- NADPH + H+, proton + Glutathione disulfide -> NADP+ + 2 Glutathione in the chloroplast. glutathione:NADP+ oxidoreductase (EC 1.8.1.7), encoded by ATKyr_1_3G49830.
- Hydrogen peroxide + 2 Glutathione -> 2 H2O, water + Glutathione disulfide in the chloroplast. glutathione:hydrogen-peroxide oxidoreductase, encoded by ATKyr_1_4G39120. Imported from aragem model, gpr from Uniprot
- 2 H2O, water + Adenosine 5-triphosphate + 5-Oxoproline -> Adenosine 5-diphosphate + Orthophosphate + Glutamate + 2 H+, proton in the chloroplast. 5-oxo-L-proline amidohydrolase (ATP-hydrolysing), no gene assigned. Evidence and GPR from Uniprot or BRENDA
- Adenosine 5-triphosphate + Glutamate + Cysteine -> Adenosine 5-diphosphate + Orthophosphate + gamma-L-Glutamyl-L-cysteine in the chloroplast. L-glutamate:L-cysteine gamma-ligase (ADP-forming) (EC 6.3.2.2), encoded by ATKyr_1_4G30500.
- Adenosine 5-triphosphate + Glycine + gamma-L-Glutamyl-L-cysteine -> Adenosine 5-diphosphate + Orthophosphate + Glutathione + 2 H+, proton in the chloroplast. gamma-L-glutamyl-L-cysteine:glycine ligase (ADP-forming), encoded by ATKyr_1_5G33710. Imported from aragem model, gpr from Uniprot
- H2O, water + Glutathione -> Glutamate + Cys-Gly in the chloroplast. glutathione gamma-glutamylaminopeptidase, no gene assigned. Evidence and GPR from Uniprot or BRENDA
- H2O, water + Cys-Gly -> Glycine + Cysteine in the chloroplast. L-cysteinylglycine dipeptidase, encoded by ATKyr_1_4G38220. Imported from aragem model, gpr from Uniprot
- H2O, water + Cys-Gly -> Glycine + Cysteine in the chloroplast. L-cysteinylglycine dipeptidase, encoded by ATKyr_1_4G38230. Imported from aragem model, gpr from Uniprot
- NADP+ + Isocitrate -> NADPH + alpha-Ketoglutarate, 2-Oxoglutarate + CO2, carbon dioxide in the chloroplast. Isocitrate:NADP+ oxidoreductase (decarboxylating) (EC 1.1.1.42), no gene assigned.
- NADPH + alpha-Ketoglutarate, 2-Oxoglutarate + CO2, carbon dioxide -> NADP+ + Isocitrate in the chloroplast. Isocitrate:NADP+ oxidoreductase (decarboxylating) (reversible) (EC 1.1.1.42), no gene assigned.

Subsystem: Glutathione metabolism